Reactions with no subsystem in Shewanella woodyi (strain ATCC 51908 / MS32) (part 6 of 7)
Subsystem of Path2Models BMID000000141106, a genome-scale metabolic model of Shewanella woodyi (strain ATCC 51908 / MS32). It holds 904 reactions and 732 genes.

- (S)-3-methyl-2-oxovalerate + an [apo BCAA dehydrogenase E2 protein] N6-lipoyl-L-lysine ⇌ [lipoamide acyltransferase] N6-S-[2-methylbutanoyl]dihydrolipoyl-L-lysine + CO(2) in the intracellular. MNXR20554_i (EC 1.2.4.4), encoded by MetaCyc_GI2C_2331_MONOMER.
- 2-methylbutanoyl-CoA + an [apo BCAA dehydrogenase E2 protein] N6-dihydrolipoyl-L-lysine ⇌ [lipoamide acyltransferase] N6-S-[2-methylbutanoyl]dihydrolipoyl-L-lysine + CoA in the intracellular. MNXR37192_i (EC 2.3.1.168), encoded by MetaCyc_GI2C_2333_MONOMER.
- 2 H2O + L-1-piperideine-6-carboxylate + NAD(+) ⇌ H(+) + NADH(2-) + L-2-aminoadipate in the intracellular. MNXR23091_i (EC 1.2.1.-), no gene assigned.
- H(+) + 2-iminoacetate + hydrogen peroxide ⇌ glycine + dioxygen in the intracellular. MNXR22261_i (EC 1.4.3.19), no gene assigned.
- H2O + 4-hydroxy-2-nonenal-[Cys-Gly] conjugate ⇌ glycine + 4-hydroxy-2-nonenal-[L-Cys] conjugate in the intracellular. MNXR63160_i (EC 3.4.11.2), encoded by MetaCyc_GI2C_2180_MONOMER.
- S-alkyl-L-cysteine + glycine ⇌ a [Cys-Gly]-S-conjugate + H2O in the intracellular. MNXR36124_i (EC 3.4.11.2), encoded by MetaCyc_GI2C_2180_MONOMER.
- 2 Fe(2+) + 2 dioxygen ⇌ 2 Fe(3+) + 2 superoxide in the intracellular. MNXR22215_i, no gene assigned.
- 2 H(+) + 2 superoxide ⇌ hydrogen peroxide + dioxygen in the intracellular. superoxide:superoxide oxidoreductase (EC 1.15.1.1), encoded by MetaCyc_GI2C_2212_MONOMER.
- H(+) + H2O + (3,4-dihydroxyphenyl)acetate + FAD ⇌ H(+) + FADH2 + dioxygen + 4-hydroxyphenylacetate in the intracellular. MNXR63548_i (EC 1.14.14.9), encoded by MetaCyc_GI2C_2065_MONOMER.
- 2 plastoquinol-9 + dioxygen ⇌ 2 plastoquinone-9 + 2 H2O + 4 hnu in the intracellular. MNXR26753_i (EC 1.10.3.9), encoded by MetaCyc_GI2C_2958_MONOMER or MetaCyc_GI2C_2966_MONOMER.
- H(+) + plastoquinone-9 + NADPH ⇌ plastoquinol-9 + NADP(+) in the intracellular. MNXR62581_i (EC 1.6.5.2), no gene assigned.
- H(+) + NADPH + selenodiglutathione(2-) ⇌ H(+) + NADP(+) + glutathione + glutathioselenol(1-) in the intracellular. MNXR62701_i, no gene assigned.
- H(+) + NADPH + glutathioselenol(1-) ⇌ NADP(+) + glutathione + hydrogen selenide in the intracellular. MNXR62703_i, no gene assigned.
- hypoglycin A + glutathione ⇌ hypoglycin B + L-cysteinylglycine in the intracellular. MNXR23659_i (EC 2.3.2.2), encoded by MetaCyc_GI2C_1016_MONOMER or MetaCyc_GI2C_1975_MONOMER.
- glutathione + 4-hydroxynon-2-enal ⇌ 4-hydroxy-2-nonenal-glutathione conjugate in the intracellular. MNXR63158_i (EC 2.5.1.18), encoded by MetaCyc_GI2C_4047_MONOMER.
- H(+) + 2,4-dinitrophenyl-S-glutathione + Cl(-) ⇌ 1-chloro-2,4-dinitrobenzene + glutathione in the intracellular. MNXR61974_i (EC 2.5.1.18), encoded by MetaCyc_GI2C_4047_MONOMER.
- glutathione + RX ⇌ HX + a glutathione-toxin conjugate in the intracellular. MNXR20437_i (EC 2.5.1.18), encoded by MetaCyc_GI2C_4047_MONOMER.
- 2 glutathione + an oxidized glutaredoxin ⇌ glutathione disulfide(2-) + a reduced glutaredoxin in the intracellular. MNXR20655_i (EC 1.8.4.-), no gene assigned.
- H2O + arsenite(1-) + an oxidized glutaredoxin ⇌ a reduced glutaredoxin + arsenate(2-) in the intracellular. MNXR24028_i (EC 1.20.4.1), encoded by MetaCyc_GI2C_2221_MONOMER.
- 3 H(+) + selenous acid + AMP + glutathione disulfide(2-) ⇌ 2 H(+) + adenosine 5'-phosphoselenate + 2 glutathione in the intracellular. MNXR62674_i (EC 1.8.4.9), no gene assigned.
- H2O + S-(2-hydroxyacyl)glutathione ⇌ glutathione + 2-hydroxy carboxylate in the intracellular. S-(2-Hydroxyacyl)glutathione hydrolase (EC 3.1.2.6), encoded by MetaCyc_GI2C_2693_MONOMER.
- H(+) + NADPH + an oxidized electron acceptor ⇌ AH2 + NADP(+) in the intracellular. NADPH:acceptor oxidoreductase (EC 1.6.99.1, 1.6.99.6), encoded by MetaCyc_GI2C_1465_MONOMER.
- H(+) + 2-dehydro-L-idonate + AH2 ⇌ L-sorbosone 2,6-lactone + H2O + an oxidized electron acceptor in the intracellular. MNXR63686_i (EC 1.1.1.-), encoded by MetaCyc_GI2C_958_MONOMER or MetaCyc_GI2C_4328_MONOMER.
- L-xylo-hexos-2-ulose ⇌ L-sorbosone 2,6-lactone in the intracellular. MNXR63616_i, no gene assigned.
- H(+) + ascorbate + AH2 ⇌ L-sorbosone 1,4-lactone + an oxidized electron acceptor in the intracellular. MNXR63618_i, encoded by MetaCyc_GI2C_958_MONOMER or MetaCyc_GI2C_4328_MONOMER.
- L-xylo-hexos-2-ulose ⇌ L-sorbosone 1,4-lactone in the intracellular. MNXR63617_i, no gene assigned.
- pyruvate + AH2 ⇌ (R)-lactate + an oxidized electron acceptor in the intracellular. (R)-2-hydroxy-acid:acceptor 2-oxidoreductase (EC 1.1.99.6), encoded by MetaCyc_GI2C_940_MONOMER or MetaCyc_GI2C_1039_MONOMER or MetaCyc_GI2C_3085_MONOMER or MetaCyc_GI2C_4324_MONOMER.
- AH2 + hydroxylamine ⇌ NH4(+) + H2O + an oxidized electron acceptor in the intracellular. ammonia:acceptor oxidoreductase (EC 1.7.99.1), encoded by MetaCyc_GI2C_1278_MONOMER.
- 4 H(+) + 2 4-hydroxy-1-pyrroline-2-carboxylate + AH2 ⇌ 2 cis-4-hydroxy-D-proline zwitterion + an oxidized electron acceptor in the intracellular. MNXR63425_i (EC 1.5.1.-), no gene assigned.
- 4 H(+) + H2O + 4 porphobilinogen(1-) ⇌ 4 H(+) + 4 NH4(+) + hydroxymethylbilane in the intracellular. MNXR37222_i (EC 2.5.1.61), encoded by MetaCyc_GI2C_500_MONOMER.
- H2O + uroporphyrinogen III(8-) ⇌ hydroxymethylbilane in the intracellular. MNXR32575_i (EC 4.2.1.75), encoded by MetaCyc_GI2C_499_MONOMER.
- 2 H(+) + carbamoyl phosphate(2-) + 2 ADP + phosphate ⇌ NH4(+) + 2 ATP + bicarbonate in the intracellular. R07641 (EC 6.3.4.16, 6.3.5.5), encoded by MetaCyc_GI2C_3328_MONOMER or MetaCyc_GI2C_3694_MONOMER or MetaCyc_GI2C_3695_MONOMER or MetaCyc_GI2C_4257_MONOMER.
- oxaloacetate + phosphate ⇌ bicarbonate + phosphoenolpyruvate in the intracellular. MNXR6776_i (EC 4.1.1.31), encoded by MetaCyc_GI2C_339_MONOMER.
- H(+) + 3-oxo-24-(isopropanoyl)-cholest-4,24-dien-26-oyl-CoA + ADP + phosphate ⇌ 3-oxo-24-ethyl-cholest-4,24-dien-26-oyl-CoA + ATP + bicarbonate in the intracellular. MNXR22361_i (EC 6.4.1.-), no gene assigned.
- pyruvate + 3'-phospho-L-histidine ⇌ a [protein]-L-histidine + phosphoenolpyruvate in the intracellular. MNXR61613_i (EC 2.7.3.9), encoded by MetaCyc_GI2C_1246_MONOMER or MetaCyc_GI2C_2244_MONOMER.
- H(+) + a protein N-phospho-L-histidine + ADP ⇌ ATP + a [protein]-L-histidine in the intracellular. MNXR19579_i (EC 2.7.13.3), encoded by MetaCyc_GI2C_1747_MONOMER or MetaCyc_GI2C_3880_MONOMER or MetaCyc_GI2C_846_MONOMER or MetaCyc_GI2C_1054_MONOMER or MetaCyc_GI2C_1057_MONOMER or MetaCyc_GI2C_1728_MONOMER or MetaCyc_GI2C_2006_MONOMER or MetaCyc_GI2C_2007_MONOMER or MetaCyc_GI2C_2931_MONOMER or MetaCyc_GI2C_3077_MONOMER or MetaCyc_GI2C_3418_MONOMER or MetaCyc_GI2C_3470_MONOMER or MetaCyc_GI2C_4461_MONOMER or MetaCyc_GI2C_4795_MONOMER.
- H2O + phosphoenolpyruvate + an N-acyl-D-mannosamine 6-phosphate ⇌ N-acylneuraminate 9-phosphate + phosphate in the intracellular. MNXR61828_i (EC 2.5.1.57), encoded by MetaCyc_GI2C_1605_MONOMER.
- H2O + monocarboxylic acid amide ⇌ H(+) + NH4(+) + fatty acid anion in the intracellular. Monocarboxylic acid amide amidohydrolase (EC 3.5.1.4), encoded by MetaCyc_GI2C_235_MONOMER or MetaCyc_GI2C_4172_MONOMER.
- 2 H(+) + H2O + hnu + flavin mononucleotide + fatty acid anion ⇌ FMNH2 + aldehyde + dioxygen in the intracellular. Alkanal,reduced-FMN:oxygen oxidoreductase (1-hydroxylating, luminescing) (EC 1.14.14.3), encoded by MetaCyc_GI2C_3752_MONOMER or MetaCyc_GI2C_3753_MONOMER.
- H(+) + 6-(2-azaniumyl-2-carboxylatoethyl)-7,8-dioxo-1,2,3,4,7,8-hexahydroquinoline-2,4-dicarboxylate + 3 dioxygen ⇌ 4,5-dioxo-4,5-dihydro-1H-pyrrolo[2,3-f]quinoline-2,7,9-tricarboxylate + 2 H2O + 2 hydrogen peroxide in the intracellular. MNXR19275_i (EC 1.3.3.11), encoded by MetaCyc_GI2C_2304_MONOMER.
- 2 H(+) + dioxygen + L-tryptophan zwitterion ⇌ N-formylkynurenine in the intracellular. MNXR37809_i (EC 1.13.11.11, 1.13.11.52), encoded by MetaCyc_GI2C_1426_MONOMER.
- pyruvate + an electron-transfer-related quinol ⇌ an electron-transfer-related quinone + (R)-lactate in the intracellular. MNXR49244_i (EC 1.1.5.-), no gene assigned.
- H(+) + a quinone + NADPH ⇌ a quinol + NADP(+) in the intracellular. NADPH:quinone oxidoreductase (EC 1.6.5.10, 1.6.5.2), encoded by MetaCyc_GI2C_278_MONOMER or MetaCyc_GI2C_1465_MONOMER.
- a quinone + (S)-malate ⇌ a quinol + oxaloacetate in the intracellular. MNXR37177_i (EC 1.1.5.4), encoded by MetaCyc_GI2C_1019_MONOMER.
- H2O + oxaloacetate + propanoyl-CoA ⇌ H(+) + CoA + (2S,3S)-2-methylcitrate(3-) in the intracellular. MNXR61478_i (EC 2.3.3.5), encoded by MetaCyc_GI2C_2565_MONOMER.
- glycolaldehyde + H(+) + NADPH ⇌ ethylene glycol + NADP(+) in the intracellular. RXN-14023, encoded by MetaCyc_GI2C_232_MONOMER or MetaCyc_GI2C_830_MONOMER or MetaCyc_GI2C_1132_MONOMER or MetaCyc_GI2C_2148_MONOMER or MetaCyc_GI2C_2307_MONOMER or MetaCyc_GI2C_2922_MONOMER or MetaCyc_GI2C_4198_MONOMER.
- H(+) + H(+) + apo-4'-lycopenoate + NADPH ⇌ apo-4'-lycopenal + H2O + NADP(+) in the intracellular. MNXR62516_i (EC 1.2.1.-), encoded by MetaCyc_GI2C_232_MONOMER or MetaCyc_GI2C_830_MONOMER or MetaCyc_GI2C_1132_MONOMER or MetaCyc_GI2C_2148_MONOMER or MetaCyc_GI2C_2307_MONOMER or MetaCyc_GI2C_2922_MONOMER or MetaCyc_GI2C_4198_MONOMER.
- H(+) + acyl-CoA + NADPH ⇌ CoA + NADP(+) + long-chain aldehydes in the intracellular. MNXR20512_i (EC 1.2.1.50), encoded by MetaCyc_GI2C_3750_MONOMER.
- 2 H(+) + acetate + L-selenocysteine zwitterion ⇌ H(+) + O-acetyl-L-serine zwitterion + hydrogen selenide in the intracellular. O3-Acetyl-L-serine acetate-lyase (adding hydrogen sulfide) (EC 2.5.1.47), encoded by MetaCyc_GI2C_2955_MONOMER.
- acetoacetate + butanoyl-CoA ⇌ butyrate + acetoacetyl-CoA in the intracellular. MNXR61623_i (EC 2.8.3.9), no gene assigned.
- H(+) + butyrate + 1,2-dibutyrin ⇌ tributyrin + H2O in the intracellular. MNXR10776_i (EC 3.1.1.13, 3.1.1.2, 3.1.1.3), encoded by MetaCyc_GI2C_1652_MONOMER.
- pyruvate + hydroxylamine ⇌ H2O + pyruvate oxime in the intracellular. MNXR22557_i, no gene assigned.
- H(+) + urea + L-canaline ⇌ L-canavanine + H2O in the intracellular. MNXR22554_i (EC 3.5.3.1), encoded by MetaCyc_GI2C_545_MONOMER.
- L-canavanine + fumarate(2-) ⇌ canavaninosuccinate in the intracellular. MNXR22505_i (EC 4.3.2.1), encoded by MetaCyc_GI2C_345_MONOMER.
- H(+) + canavaninosuccinate + diphosphate(3-) + AMP ⇌ O-ureidohomoserine + ATP + L-aspartate(1-) in the intracellular. MNXR20784_i (EC 6.3.4.5), encoded by MetaCyc_GI2C_344_MONOMER.
- carbamoyl phosphate(2-) + L-canaline ⇌ O-ureidohomoserine + phosphate in the intracellular. MNXR23556_i (EC 2.1.3.-), encoded by MetaCyc_GI2C_343_MONOMER.
- Dimethylallyl diphosphate + polynucleotide ⇌ diphosphate(3-) + a tRNA containing N6-dimethylallyladenosine in the intracellular. MNXR63935_i (EC 2.5.1.75), encoded by MetaCyc_GI2C_4306_MONOMER.
- H(+) + 2 phosphate ⇌ diphosphate(3-) + H2O in the intracellular. diphosphate phosphohydrolase (EC 3.6.1.1), encoded by MetaCyc_GI2C_2521_MONOMER.
- H(+) + diphosphate(3-) + GTP ⇌ H(+) + guanosine 3'-diphosphate 5'-triphosphate + H2O in the intracellular. MNXR63945_i (EC 3.1.7.2), encoded by MetaCyc_GI2C_4733_MONOMER.
- diphosphate(3-) + AMP + 3,24-dioxocholest-4-en-26-oyl-CoA ⇌ CoA + ATP + 3,24-dioxo-cholest-4-en-26-oate in the intracellular. MNXR22359_i (EC 6.2.1.-), no gene assigned.
- 2 H(+) + propanoyl-CoA + 3,24-dioxo-cholest-4-en-26-oate ⇌ 3-oxo-24-(isopropanoyl)-cholest-4,24-dien-26-oyl-CoA + H2O in the intracellular. MNXR62686_i (EC 3.1.2.-), no gene assigned.
- diphosphate(3-) + a uridylylated PII protein ⇌ a PII protein + UTP (3-) in the intracellular. MNXR24870_i (EC 2.7.7.59), encoded by MetaCyc_GI2C_3386_MONOMER or MetaCyc_GI2C_4075_MONOMER.
- ATP + messenger RNA ⇌ diphosphate(3-) + messenger RNA in the intracellular. MNXR62071_i (EC 2.7.7.19), encoded by MetaCyc_GI2C_1184_MONOMER or MetaCyc_GI2C_3932_MONOMER.
- thioredoxin ⇌ thioredoxin disulfide + 2 e(-) in the intracellular. MNXR64198_i, no gene assigned.
- thioredoxin + ribonucleoside diphosphate ⇌ thioredoxin disulfide + H2O + 2'-deoxyribonucleoside diphosphate in the intracellular. 2'-Deoxyribonucleoside diphosphate:oxidized-thioredoxin 2'-oxidoreductase (EC 1.17.4.1), encoded by MetaCyc_GI2C_2356_MONOMER or MetaCyc_GI2C_2357_MONOMER.
- NAD(+) ⇌ cyclic ADP-ribose: C15H20N5O13P2 + nicotinamide in the intracellular. RXN-13872, no gene assigned.
- cyclic ADP-ribose: C15H20N5O13P2 + H2O ⇌ ADP-D-ribose + H(+) in the intracellular. RXN-13873, no gene assigned.
- H(+) + ascorbate + L-dehydroascorbate ⇌ 2 Ascorbate radical in the intracellular. MNXR57496_i (EC 1.11.1.11), no gene assigned.
- 2 H2O + 2 Ascorbate radical ⇌ 2 H(+) + 2 ascorbate + hydrogen peroxide in the intracellular. MNXR56782_i (EC 1.11.1.11), no gene assigned.
- H(+) + 2 ascorbate + hydrogen peroxide ⇌ ascorbate + 2 H2O + L-dehydroascorbate in the intracellular. MNXR22154_i (EC 1.11.1.11), no gene assigned.
- H(+) + H2O + L-dehydroascorbate ⇌ dehydroascorbate (bicyclic form) in the intracellular. MNXR22392_i, no gene assigned.
- H(+) + 2,3-diketogulonate ⇌ dehydroascorbate (bicyclic form) in the intracellular. MNXR22391_i, no gene assigned.
- 3 H(+) + L-threonate + oxalate(2-) ⇌ hydrogen peroxide + dehydroascorbate (bicyclic form) in the intracellular. MNXR22393_i, no gene assigned.
- 3 H(+) + cyclic-2,3-O-oxalyl-L-threonate ⇌ dehydroascorbate (bicyclic form) in the intracellular. MNXR22397_i, no gene assigned.
- a cis-3-enoyl-CoA ⇌ a trans-2-enoyl-CoA in the intracellular. MNXR20332_i (EC 5.3.3.8), encoded by MetaCyc_GI2C_21_MONOMER.
- H2O + a trans-2-enoyl-CoA ⇌ a (3R)-3-hydroxyacyl-CoA in the intracellular. MNXR22911_i (EC 4.2.1.119), encoded by MetaCyc_GI2C_125_MONOMER or MetaCyc_GI2C_232_MONOMER or MetaCyc_GI2C_3300_MONOMER or MetaCyc_GI2C_3301_MONOMER or MetaCyc_GI2C_3327_MONOMER or MetaCyc_GI2C_4338_MONOMER or MetaCyc_GI2C_4466_MONOMER.
- a cis-2-enoyl-CoA + H2O ⇌ a (3R)-3-hydroxyacyl-CoA in the intracellular. MNXR22956_i (EC 4.2.1.17), encoded by MetaCyc_GI2C_125_MONOMER or MetaCyc_GI2C_232_MONOMER or MetaCyc_GI2C_3300_MONOMER or MetaCyc_GI2C_3301_MONOMER or MetaCyc_GI2C_3327_MONOMER or MetaCyc_GI2C_4338_MONOMER or MetaCyc_GI2C_4466_MONOMER.
- 2 H2O + CTP(3-) ⇌ H(+) + 2 H(+) + CMP + 2 phosphate in the intracellular. MNXR9881_i (EC 3.6.1.5), no gene assigned.
- 5-L-glutamyl amino acid + a peptide ⇌ a (5-L-glutamyl)-L-peptide + an L-amino acid in the intracellular. MNXR61958_i (EC 2.3.2.2), encoded by MetaCyc_GI2C_1016_MONOMER or MetaCyc_GI2C_1975_MONOMER.
- H2O + a peptide ⇌ an L-amino acid + a peptide in the intracellular. MNXR61739_i (EC 3.4.11.1, 3.4.11.14, 3.4.11.16, 3.4.11.9, 3.4.16.5, 3.4.17.1, 3.4.17.18, 3.4.17.19), encoded by MetaCyc_GI2C_1093_MONOMER or MetaCyc_GI2C_3094_MONOMER or MetaCyc_GI2C_3290_MONOMER or MetaCyc_GI2C_1099_MONOMER.
- L-proline + an L-amino acid ⇌ a dipeptide with proline at carboxy terminal + H2O in the intracellular. MNXR36926_i (EC 3.4.13.9), encoded by MetaCyc_GI2C_22_MONOMER.
- H2O + tripeptide ⇌ an L-amino acid + dipeptide in the intracellular. MNXR61746_i (EC 3.4.11.4), encoded by MetaCyc_GI2C_4284_MONOMER.
- H2O + protein polypeptide chain ⇌ an L-amino acid + a peptide in the intracellular. MNXR61741_i (EC 3.4.11.-, 3.4.11.13, 3.4.11.22, 3.4.11.23), encoded by MetaCyc_GI2C_3928_MONOMER.
- a peptide ⇌ a collagen in the intracellular. MNXR61805_i (EC 3.4.24.3, 3.4.24.7), encoded by MetaCyc_GI2C_42_MONOMER or MetaCyc_GI2C_665_MONOMER or MetaCyc_GI2C_3564_MONOMER.
- H2O + oligopeptide ⇌ a peptide + dipeptide in the intracellular. MNXR61756_i (EC 3.4.14.2, 3.4.14.4, 3.4.15.1, 3.4.15.4, 3.4.15.5), encoded by MetaCyc_GI2C_1973_MONOMER or MetaCyc_GI2C_2611_MONOMER.
- protein polypeptide chain ⇌ a peptide in the intracellular. MNXR61742_i (EC 3.4.11.15, 3.4.11.20, 3.4.11.21, 3.4.11.3, 3.4.11.6, 3.4.18.1, 3.4.21.-, 3.4.21.1, 3.4.21.10, 3.4.21.100, 3.4.21.102, 3.4.21.103, 3.4.21.106, 3.4.21.107, 3.4.21.108, 3.4.21.109, 3.4.21.112, 3.4.21.117, 3.4.21.118, 3.4.21.12, 3.4.21.19, 3.4.21.2, 3.4.21.20, 3.4.21.25, 3.4.21.26, 3.4.21.3, 3.4.21.34, 3.4.21.35, 3.4.21.36, 3.4.21.37, 3.4.21.39, 3.4.21.4, 3.4.21.48, 3.4.21.49, 3.4.21.50, 3.4.21.53, 3.4.21.57, 3.4.21.59, 3.4.21.61, 3.4.21.62, 3.4.21.63, 3.4.21.64, 3.4.21.65, 3.4.21.66, 3.4.21.67, 3.4.21.70, 3.4.21.71, 3.4.21.76, 3.4.21.78, 3.4.21.79, 3.4.21.80, 3.4.21.81, 3.4.21.82, 3.4.21.90, 3.4.21.91, 3.4.21.92, 3.4.21.93, 3.4.21.94, 3.4.21.96, 3.4.21.97, 3.4.21.99, 3.4.22.1, 3.4.22.10, 3.4.22.15, 3.4.22.16, 3.4.22.2, 3.4.22.25, 3.4.22.27, 3.4.22.3, 3.4.22.30, 3.4.22.31, 3.4.22.32, 3.4.22.33, 3.4.22.34, 3.4.22.35, 3.4.22.37, 3.4.22.38, 3.4.22.39, 3.4.22.41, 3.4.22.42, 3.4.22.43, 3.4.22.44, 3.4.22.46, 3.4.22.47, 3.4.22.48, 3.4.22.50, 3.4.22.51, 3.4.22.52, 3.4.22.6, 3.4.22.67, 3.4.22.7, 3.4.22.8, 3.4.23.1, 3.4.23.12, 3.4.23.16, 3.4.23.18, 3.4.23.19, 3.4.23.2, 3.4.23.20, 3.4.23.21, 3.4.23.22, 3.4.23.23, 3.4.23.24, 3.4.23.25, 3.4.23.26, 3.4.23.28, 3.4.23.29, 3.4.23.3, 3.4.23.30, 3.4.23.31, 3.4.23.32, 3.4.23.34, 3.4.23.40, 3.4.23.41, 3.4.23.42, 3.4.23.44, 3.4.23.47, 3.4.23.49, 3.4.23.5, 3.4.24.1, 3.4.24.11, 3.4.24.12, 3.4.24.15, 3.4.24.17, 3.4.24.18, 3.4.24.20, 3.4.24.21, 3.4.24.22, 3.4.24.23, 3.4.24.24, 3.4.24.25, 3.4.24.26, 3.4.24.27, 3.4.24.28, 3.4.24.29, 3.4.24.30, 3.4.24.31, 3.4.24.33, 3.4.24.34, 3.4.24.35, 3.4.24.36, 3.4.24.37, 3.4.24.38, 3.4.24.39, 3.4.24.40, 3.4.24.41, 3.4.24.42, 3.4.24.43, 3.4.24.44, 3.4.24.45, 3.4.24.46, 3.4.24.47, 3.4.24.48, 3.4.24.49, 3.4.24.50, 3.4.24.51, 3.4.24.52, 3.4.24.53, 3.4.24.54, 3.4.24.6, 3.4.24.60, 3.4.24.61, 3.4.24.62, 3.4.24.63, 3.4.24.65, 3.4.24.66, 3.4.24.67, 3.4.24.69, 3.4.24.72, 3.4.24.73, 3.4.24.74, 3.4.24.78, 3.4.24.81, 3.4.24.83, 3.4.24.85, 3.4.25.1, 5.3.4.1), encoded by MetaCyc_GI2C_3001_MONOMER or MetaCyc_GI2C_4365_MONOMER or MetaCyc_GI2C_3212_MONOMER or MetaCyc_GI2C_588_MONOMER or MetaCyc_GI2C_3210_MONOMER or MetaCyc_GI2C_1533_MONOMER or MetaCyc_GI2C_2179_MONOMER or MetaCyc_GI2C_5040_MONOMER or MetaCyc_GI2C_4628_MONOMER or MetaCyc_GI2C_2827_MONOMER or MetaCyc_GI2C_4364_MONOMER or MetaCyc_GI2C_121_MONOMER.
- H2O + a O-sialoglycoprotein ⇌ a peptide in the intracellular. MNXR61809_i (EC 3.4.24.57), encoded by MetaCyc_GI2C_1175_MONOMER.
- oligopeptide ⇌ a peptide in the intracellular. MNXR61783_i (EC 3.4.21.83, 3.4.24.16, 3.4.24.70), encoded by MetaCyc_GI2C_3001_MONOMER or MetaCyc_GI2C_4924_MONOMER or MetaCyc_GI2C_130_MONOMER.
- L-proline + a peptide ⇌ a L-prolyl peptide + H2O in the intracellular. MNXR61747_i (EC 3.4.11.5), encoded by MetaCyc_GI2C_2315_MONOMER or MetaCyc_GI2C_4767_MONOMER.
- H2O + a peptide with a leader sequence ⇌ a leader sequence + a peptide in the intracellular. MNXR61786_i (EC 3.4.21.89), encoded by MetaCyc_GI2C_373_MONOMER or MetaCyc_GI2C_1260_MONOMER.
- H2O + peptidoglycan ⇌ N-acetylmuramate + a peptide in the intracellular. MNXR61806_i (EC 3.4.24.32, 3.5.1.28), encoded by MetaCyc_GI2C_4308_MONOMER.
- H2O + protein polypeptide chain ⇌ a peptide in the intracellular. MNXR61807_i (EC 3.4.24.-, 3.4.24.55, 3.4.24.76, 3.4.24.77), encoded by MetaCyc_GI2C_3001_MONOMER.
- a cleaved type IV prepillin + a peptide ⇌ a type IV prepillin in the intracellular. MNXR61801_i (EC 3.4.23.43), encoded by MetaCyc_GI2C_312_MONOMER.
- big endothelin ⇌ endothelin 1 + a peptide in the intracellular. MNXR61813_i (EC 3.4.24.71), encoded by MetaCyc_GI2C_333_MONOMER or MetaCyc_GI2C_928_MONOMER or MetaCyc_GI2C_4042_MONOMER.
- H2O + adenosine 3',5'-bisphosphate ⇌ AMP + phosphate in the intracellular. Adenosine 3',5'-bisphosphate 3'-phosphohydrolase (EC 3.1.3.7), encoded by MetaCyc_GI2C_4878_MONOMER.
- nitrite + ferricytochrome ⇌ nitrate + ferrocytochrome in the intracellular. MNXR62049_i (EC 1.9.6.1), encoded by MetaCyc_GI2C_2715_MONOMER or MetaCyc_GI2C_2716_MONOMER or MetaCyc_GI2C_2761_MONOMER or MetaCyc_GI2C_2762_MONOMER or MetaCyc_GI2C_2764_MONOMER or MetaCyc_GI2C_4244_MONOMER or MetaCyc_GI2C_4245_MONOMER.
- H2O + 2 ferricytochrome c + hydroxylamine ⇌ 5 H(+) + nitrite + 2 a reduced c-type cytochrome in the intracellular. MNXR61976_i (EC 1.7.2.-), encoded by MetaCyc_GI2C_1090_MONOMER.
- 2 H2O + 2 ferricytochrome c ⇌ 2 a reduced c-type cytochrome + hydrogen peroxide in the intracellular. MNXR61915_i (EC 1.11.1.5), encoded by MetaCyc_GI2C_5_MONOMER or MetaCyc_GI2C_1981_MONOMER or MetaCyc_GI2C_2432_MONOMER or MetaCyc_GI2C_4037_MONOMER.
- CoA + 3,24-dioxocholest-4-en-26-oyl-CoA ⇌ 3-oxochol-4-en-24-oyl-CoA + propanoyl-CoA in the intracellular. MNXR62672_i (EC 2.3.1.176), encoded by MetaCyc_GI2C_228_MONOMER.
- H(+) + methanol + salicylate ⇌ methyl salicylate + H2O in the intracellular. MNXR24752_i (EC 3.1.1.1), encoded by MetaCyc_GI2C_4099_MONOMER or MetaCyc_GI2C_162_MONOMER or MetaCyc_GI2C_1996_MONOMER.
- H2O + methyl (-)-jasmonate ⇌ H(+) + methanol + jasmonate in the intracellular. MNXR62209_i (EC 3.1.1.1), encoded by MetaCyc_GI2C_4099_MONOMER or MetaCyc_GI2C_162_MONOMER or MetaCyc_GI2C_1996_MONOMER.
- 2 a biotinylated [BCCP monomer] ⇌ a biotinylated [BCCP dimer] in the intracellular. MNXR22800_i, no gene assigned.
- H(+) + isobutyryl-CoA + FAD ⇌ H(+) + FADH2 + methylacrylyl-CoA in the intracellular. MNXR62024_i (EC 1.3.8.-), encoded by MetaCyc_GI2C_3302_MONOMER.
- H2O + methylacrylyl-CoA ⇌ 3-hydroxy-2-methylpropanoyl-CoA(4-) in the intracellular. MNXR62029_i (EC 4.2.1.17), encoded by MetaCyc_GI2C_125_MONOMER or MetaCyc_GI2C_232_MONOMER or MetaCyc_GI2C_3300_MONOMER or MetaCyc_GI2C_3301_MONOMER or MetaCyc_GI2C_3327_MONOMER or MetaCyc_GI2C_4338_MONOMER or MetaCyc_GI2C_4466_MONOMER.
- H(+) + CoA + 3-hydroxy-2-isobutyrate ⇌ 3-hydroxy-2-methylpropanoyl-CoA(4-) + H2O in the intracellular. 3-Hydroxy-2-methylpropanoyl-CoA hydrolase (EC 3.1.2.4), encoded by MetaCyc_GI2C_3300_MONOMER.
- a DNA containing 6-O-methylguanine + peptidyl-cysteine ⇌ DNA (without 6-O-methylguanine) + a protein-S-methyl-L-cysteine in the intracellular. MNXR61487_i (EC 2.1.1.63), encoded by MetaCyc_GI2C_2334_MONOMER or MetaCyc_GI2C_3655_MONOMER.
- a primary alcohol + phosphate ⇌ phosphate monoester (0) + H2O in the intracellular. phosphate-monoester phosphohydrolase (EC 3.1.3.1, 3.1.3.2), encoded by MetaCyc_GI2C_1225_MONOMER or MetaCyc_GI2C_1372_MONOMER or MetaCyc_GI2C_2003_MONOMER or MetaCyc_GI2C_4270_MONOMER or MetaCyc_GI2C_976_MONOMER or MetaCyc_GI2C_1373_MONOMER or MetaCyc_GI2C_1589_MONOMER or MetaCyc_GI2C_1673_MONOMER or MetaCyc_GI2C_4624_MONOMER or MetaCyc_GI2C_2353_MONOMER.
- H2O + glycerol 1-phosphodiester ⇌ H(+) + sn-glycerol 3-phosphate(2-) + a primary alcohol in the intracellular. Glycerophosphodiester glycerophosphohydrolase (EC 3.1.4.46), encoded by MetaCyc_GI2C_1043_MONOMER or MetaCyc_GI2C_4322_MONOMER.
- sn-glycerol 1-phosphate(2-) + a diacylglycerol prolipoprotein ⇌ a prolipoprotein + sn-glycerol 3-phosphate(2-) in the intracellular. MNXR63856_i, encoded by MetaCyc_GI2C_3992_MONOMER.
- a prolipoprotein + H2O ⇌ a cleaved lipoprotein signal peptide + lipoprotein in the intracellular. MNXR61799_i (EC 3.4.23.36), encoded by MetaCyc_GI2C_1310_MONOMER.
- hexadecanedioyl-CoA: C37H60N7O19P3S + sn-glycerol 3-phosphate(2-) ⇌ CoA + 1-C16:0-DCA-2-LPA: C19H35O9P in the intracellular. RXN-13805, encoded by MetaCyc_GI2C_1176_MONOMER or MetaCyc_GI2C_2085_MONOMER or MetaCyc_GI2C_187_MONOMER.
- 10-formyltetrahydrofolate-4a-carbinolamine: C20H21N7O8 ⇌ q-10-formyldihydrofolate: C20H19N7O7 + H2O in the intracellular. RXN-13908, encoded by MetaCyc_GI2C_1740_MONOMER.
- H(+) + HSO(3)(-) ⇌ HSO(3)(-) in the intracellular. MNXR23192_i, no gene assigned.
- 1-methylthio-xylulose 5-phosphate: C6H11O7PS + 2 H(+) ⇌ 1-deoxy-D-xylulose 5-phosphate(2-) + methanethiol in the intracellular. RXN-14007, no gene assigned.
- H2O + a nitrile ⇌ aldoxime in the intracellular. Acetaldehyde oxime hydro-lyase (EC 4.99.1.5), encoded by Swoo_0211.
- isocitrate(3-) ⇌ citrate in the intracellular. citrate hydroxymutase (EC 4.2.1.3), encoded by Swoo_0285 or Swoo_2497.
- 2 H(+) + N(2)-citryl-N(6)-acetyl-N(6)-hydroxylysine + 2 ADP + 2 phosphate ⇌ citrate + H2O + N(6)-acetyl-N(6)-hydroxy-L-lysine zwitterion + 2 ATP in the intracellular. MNXR62766_i (EC 6.3.2.38), encoded by MetaCyc_GI2C_602_MONOMER.
- H2O + N(6)-acetyl-N(6)-hydroxy-L-lysine zwitterion + 2 ATP + N(2)-citryl-N(6)-acetyl-N(6)-hydroxylysine ⇌ 2 H(+) + aerobactin + 2 ADP + 2 phosphate in the intracellular. MNXR62767_i (EC 6.3.2.39), encoded by MetaCyc_GI2C_2740_MONOMER.
- (2S)-2-isopropylmalate(2-) ⇌ (2R,3S)-3-isopropylmalate(2-) in the intracellular. 3-isopropylmalate dehydratase (EC 4.2.1.33), encoded by Swoo_4548 or Swoo_4547 or MetaCyc_GI2C_4697_MONOMER or MetaCyc_GI2C_4698_MONOMER.
- a D-5-monosubstituted hydantoin ⇌ an L-5-monosubstituted hydantoin in the intracellular. D-5-monosubstituted-hydantoin racemase (EC 5.1.99.5), encoded by MetaCyc_GI2C_115_MONOMER or MetaCyc_GI2C_4160_MONOMER.
- beta-lactam + H2O ⇌ a substituted β-amino acid in the intracellular. beta-Lactamhydrolase (EC 3.5.2.6), encoded by MetaCyc_GI2C_921_MONOMER or MetaCyc_GI2C_2164_MONOMER or MetaCyc_GI2C_4640_MONOMER or MetaCyc_GI2C_3712_MONOMER.
- H2O + a protein L-serine phosphate ⇌ a [protein]-L-serine + phosphate in the intracellular. MNXR24087_i (EC 3.1.3.-), encoded by MetaCyc_GI2C_2709_MONOMER.
- L-5-benzyl-hydantoin ⇌ D-5-benzyl-hydantoin in the intracellular. MNXR63743_i, encoded by MetaCyc_GI2C_115_MONOMER or MetaCyc_GI2C_4160_MONOMER.
- 3-methyladenine + a DNA containing a purinic site ⇌ a DNA with alkylated adenine + H2O in the intracellular. MNXR24216_i (EC 3.2.2.20), encoded by MetaCyc_GI2C_14_MONOMER.
- (6R)-5,10-methenyltetrahydrofolate + ADP + phosphate ⇌ (6S)-5-formyltetrahydrofolate(2-) + ATP in the intracellular. MNXR2316_i (EC 6.3.3.2), encoded by MetaCyc_GI2C_4118_MONOMER.
- H2O + salicyl-6-hydroxy-2-cyclohexene-on-oyl ⇌ H(+) + salicyl alcohol + 6-hydroxy-2-cyclohexen-one-carboxylate in the intracellular. MNXR22021_i (EC 3.1.1.1), encoded by MetaCyc_GI2C_4099_MONOMER or MetaCyc_GI2C_162_MONOMER or MetaCyc_GI2C_1996_MONOMER.
- H2O + benzyl-6-hydroxy-2-cyclohexene-on-oyl ⇌ H(+) + benzyl alcohol + 6-hydroxy-2-cyclohexen-one-carboxylate in the intracellular. MNXR22022_i (EC 3.1.1.1), encoded by MetaCyc_GI2C_4099_MONOMER or MetaCyc_GI2C_162_MONOMER or MetaCyc_GI2C_1996_MONOMER.
- 4 H(+) + phthalate(2-) + 2,2'-disulfonyl azobenzene + 3-[(4-amino-6-chloro-1,3,5-triazin-2-yl)amino]benzenesulfonate ⇌ Reactive Blue 5 + hydrogen peroxide in the intracellular. MNXR21736_i (EC 1.11.1.19), encoded by MetaCyc_GI2C_1017_MONOMER.